Organism: Escherichia coli
Category: Metabolic

## Summary
Phospholipids are membrane components in E. coli. The major phospholipids of E. coli are phosphatidylethanolamine, phosphatidylglycerol and cardiolipin. All phospholipids contain sn-glycerol-3-phosphate esterified with fatty acids at the sn-1 and sn-2 positions. The reaction starts from a glycerone phosphate (dihydroxyacetone phosphate) produced in glycolysis. The glycerone phosphate is transformed to a sn-glycerol 3-phosphate (glycerol 3 phosphate) by NADPH driven glycerol-3-phosphate dehydrogenase. Sn-glycerol 3-phosphate is transformed to a 1-acyl-sn-glycerol 3-phosphate(1-oleyl-2-lyso-phosphatidate , 1-palmitoylglycerol 3-phosphate , 1-stearoyl-sn-glycerol 3-phosphate). This can be achieve by a sn-glycerol-3-phosphate 1-0-acyltransferase that interacts either with a long-chain acyl-CoA or with an acyl-[acp]. The 1-acyl-sn-glycerol 3-phosphate is transformed into a 1,2-diacyl-sn-glycerol 3-phosphate through a 1-acylglycerol-3-phosphate O-acyltransferase. This compound is then converted into a CPD-diacylglycerol through a CTP (phosphatidate cytididyltransferase. CPD-diacylglycerol can be transformed either to a L-1-phosphatidylserine or a L-1-phosphatidylglycerol-phosphate through a phosphatidylserine synthase or a phosphatidylglycerophosphate synthase respectively. The L-1-phosphatidylserine transforms into L-1-phosphatidylethanolamine through a phosphatidylserine decarboxylase, o the other hand L-1-phosphatidylglycerol-phosphate gets transformed into a L-1-phosphatidyl-glycerol through a phosphatidylglycerophosphatase. These 2 products combines produce a cardiolipin and a ethanolamine. The L-1 phosphatidyl-glycerol can also interact with cardiolipin synthase resulting in a glycerol and a cardiolipin.

## References
PMID 26443744

Pathway: Phospholipid Biosynthesis CL(12:0/14:1(11Z)/15:1(9Z)/27:0) (PW757904)